Pathway: Pinene, camphor and geraniol degradation - Burkholderia pseudomallei BPC006
KEGG pathway bpq00907
Organism: Burkholderia pseudomallei BPC006 (Prokaryotes > Bacteria > Betaproteobacteria > Burkholderia)
The steps and any description are KEGG's general ones. This genome's genes are matched to them by orthology.
Only part of this genome's gene assignments is listed here.
Class: Metabolism > Metabolism of terpenoids and polyketides

[Reactions]
  Geranoyl-CoA => 3-(4-Methylpent-3-en-1-yl)pent-2-enedioyl-CoA. ATP + Geranoyl-CoA + HCO3- <=> ADP + Orthophosphate + 3-(4-Methylpent-3-en-1-yl)pent-2-enedioyl-CoA (R03494, EC 6.4.1.5). Catalysed by geranyl-CoA carboxylase alpha subunit: BPC006_II2742.
  3-Hydroxy-3-(4-methylpent-3-en-1-yl)glutaryl-CoA => 7-Methyl-3-oxo-6-octenoyl-CoA. 3-Hydroxy-3-(4-methylpent-3-en-1-yl)glutaryl-CoA <=> 7-Methyl-3-oxo-6-octenoyl-CoA + Acetate (R08090, EC 4.1.3.4). Catalysed by hydroxymethylglutaryl-CoA lyase: BPC006_I0351.
  7-Methyl-3-oxo-6-octenoyl-CoA => 5-Methylhex-4-enoyl-CoA. 7-Methyl-3-oxo-6-octenoyl-CoA + CoA <=> 5-Methylhex-4-enoyl-CoA + Acetyl-CoA (R08091, EC 2.3.1.16). Catalysed by acetyl-CoA acyltransferase: BPC006_I0684.
  (2E)-5-Methylhexa-2,4-dienoyl-CoA => 3-Hydroxy-5-methylhex-4-enoyl-CoA. (2E)-5-Methylhexa-2,4-dienoyl-CoA + H2O <=> 3-Hydroxy-5-methylhex-4-enoyl-CoA (R08093, EC 4.2.1.17). Catalysed by enoyl-CoA hydratase: BPC006_I3625; 3-hydroxyacyl-CoA dehydrogenase / enoyl-CoA hydratase / 3-hydroxybutyryl-CoA epimerase: BPC006_I0072.
  3-Hydroxy-5-methylhex-4-enoyl-CoA => 5-Methyl-3-oxo-4-hexenoyl-CoA. 3-Hydroxy-5-methylhex-4-enoyl-CoA + NAD+ <=> 5-Methyl-3-oxo-4-hexenoyl-CoA + NADH + H+ (R08094, EC 1.1.1.35). Catalysed by 3-hydroxyacyl-CoA dehydrogenase / enoyl-CoA hydratase / 3-hydroxybutyryl-CoA epimerase: BPC006_I0072.
  5-Methyl-3-oxo-4-hexenoyl-CoA => 3-Methylcrotonyl-CoA. 5-Methyl-3-oxo-4-hexenoyl-CoA + CoA <=> 3-Methylcrotonyl-CoA + Acetyl-CoA (R08095, EC 2.3.1.16). Catalysed by acetyl-CoA acyltransferase: BPC006_I0684.
  cis-2-Methyl-5-isopropylhexa-2,5-dienoyl-CoA => 3-Hydroxy-2,6-dimethyl-5-methylene-heptanoyl-CoA. cis-2-Methyl-5-isopropylhexa-2,5-dienoyl-CoA + H2O <=> 3-Hydroxy-2,6-dimethyl-5-methylene-heptanoyl-CoA (R06411, EC 4.2.1.17). Catalysed by enoyl-CoA hydratase: BPC006_I3625; 3-hydroxyacyl-CoA dehydrogenase / enoyl-CoA hydratase / 3-hydroxybutyryl-CoA epimerase: BPC006_I0072.
  trans-2-Methyl-5-isopropylhexa-2,5-dienoyl-CoA => 3-Hydroxy-2,6-dimethyl-5-methylene-heptanoyl-CoA. trans-2-Methyl-5-isopropylhexa-2,5-dienoyl-CoA + H2O <=> 3-Hydroxy-2,6-dimethyl-5-methylene-heptanoyl-CoA (R06412, EC 4.2.1.17). Catalysed by enoyl-CoA hydratase: BPC006_I3625; 3-hydroxyacyl-CoA dehydrogenase / enoyl-CoA hydratase / 3-hydroxybutyryl-CoA epimerase: BPC006_I0072.
  Citronellyl-CoA => Geranoyl-CoA. Citronellyl-CoA + Acceptor <=> Geranoyl-CoA + Reduced acceptor (R08089, EC 1.3.99.-). Catalysed by citronellyl-CoA dehydrogenase: BPC006_II2740.
